AGORA2 Salmonella enterica subsp enterica serovar Agona str 14 E 05: Peptide metabolism
Organism: Salmonella enterica subsp enterica serovar Agona str 14 E 05
18 reactions and 9 genes.

- L-alanyl-L-aspartate + H2O <-> L-alanine + L-aspartate in the cytosol. Hydrolysis of L-alanyl-L-aspartate (EC 3.4.11.23), encoded by (WP_001018214.1 or SA14_RS12180) or SA14_RS26640 or SA14_RS21785 or SA14_RS26075 or SA14_RS21475 or (SA14_RS17385 or WP_000133541.1) or (SA14_RS16370 or SA14_RS21475).
- L-alanyl-L-glutamine + H2O <-> L-alanine + L-glutamine in the cytosol. Hydrolysis of L-alanyl-L-glutamine (EC 3.4.11.23), encoded by (WP_001018214.1 or SA14_RS12180) or SA14_RS26640 or SA14_RS21785 or SA14_RS26075 or SA14_RS21475 or (WP_000133541.1 or SA14_RS17385) or (SA14_RS21475 or SA14_RS16370).
- L-alanyl-L-glutamate + H2O <-> L-alanine + L-glutamate in the cytosol. Hydrolysis of L-alanyl-L-glutamate (EC 3.4.11.23), encoded by (SA14_RS12180 or WP_001018214.1) or SA14_RS26640 or SA14_RS21785 or SA14_RS26075 or SA14_RS21475 or (WP_000133541.1 or SA14_RS17385) or (SA14_RS16370 or SA14_RS21475).
- L-alanylglycine + H2O <-> L-alanine + Glycine in the cytosol. Hydrolysis of L-alanylglycine (EC 3.4.11.23), encoded by (SA14_RS12180 or WP_001018214.1) or SA14_RS26640 or SA14_RS21785 or SA14_RS26075 or SA14_RS21475 or (WP_000133541.1 or SA14_RS17385) or (SA14_RS21475 or SA14_RS16370).
- L-alanyl-L-histidine + H2O <-> L-alanine + L-histidine in the cytosol. Hydrolysis of L-alanyl-L-histidine (EC 3.4.11.23), encoded by (SA14_RS12180 or WP_001018214.1) or SA14_RS26640 or SA14_RS21785 or SA14_RS26075 or SA14_RS21475 or (SA14_RS17385 or WP_000133541.1) or (SA14_RS21475 or SA14_RS16370).
- L-alanyl-L-leucine + H2O <-> L-alanine + L-leucine in the cytosol. Hydrolysis of L-alanyl-L-leucine (EC 3.4.11.23), encoded by (WP_001018214.1 or SA14_RS12180) or SA14_RS26640 or SA14_RS21785 or SA14_RS26075 or SA14_RS21475 or (WP_000133541.1 or SA14_RS17385) or (SA14_RS16370 or SA14_RS21475).
- L-alanyl-L-threonine + H2O <-> L-alanine + L-threonine in the cytosol. Hydrolysis of L-alanyl-L-threonine (EC 3.4.11.23), encoded by (WP_001018214.1 or SA14_RS12180) or SA14_RS26640 or SA14_RS21785 or SA14_RS26075 or SA14_RS21475 or (SA14_RS17385 or WP_000133541.1) or (SA14_RS21475 or SA14_RS16370).
- H2O + L-methionyl-L-alanine <-> L-alanine + L-methionine in the cytosol. Hydrolysis of L-methionyl-L-alanine (EC 3.4.11.23), encoded by (SA14_RS12180 or WP_001018214.1) or SA14_RS26640 or SA14_RS21785 or SA14_RS26075 or SA14_RS21475 or (SA14_RS17385 or WP_000133541.1) or (SA14_RS16370 or SA14_RS21475).
- Glycyl-L-methionine + H2O <-> Glycine + L-methionine in the cytosol. Hydrolysis of Glycyl-L-methionine (EC 3.4.11.23), encoded by (SA14_RS12180 or WP_001018214.1) or SA14_RS26640 or SA14_RS21785 or SA14_RS26075 or SA14_RS21475 or (SA14_RS17385 or WP_000133541.1) or (SA14_RS21475 or SA14_RS16370).
- Glycyl-L-asparagine + H2O <-> L-asparagine + Glycine in the cytosol. Hydrolysis of Glycyl-L-asparagine (EC 3.4.11.23), encoded by (WP_001018214.1 or SA14_RS12180) or SA14_RS26640 or SA14_RS21785 or SA14_RS26075 or SA14_RS21475 or (SA14_RS17385 or WP_000133541.1) or (SA14_RS21475 or SA14_RS16370).
- Glycyl-L-aspartate + H2O <-> L-aspartate + Glycine in the cytosol. Hydrolysis of Glycyl-L-aspartate (EC 3.4.11.23), encoded by (SA14_RS12180 or WP_001018214.1) or SA14_RS26640 or SA14_RS21785 or SA14_RS26075 or SA14_RS21475 or (SA14_RS17385 or WP_000133541.1) or (SA14_RS16370 or SA14_RS21475).
- Glycyl-L-glutamine + H2O <-> L-glutamine + Glycine in the cytosol. Hydrolysis of Glycyl-L-glutamine (EC 3.4.11.23), encoded by (SA14_RS12180 or WP_001018214.1) or SA14_RS26640 or SA14_RS21785 or SA14_RS26075 or SA14_RS21475 or (SA14_RS17385 or WP_000133541.1) or (SA14_RS21475 or SA14_RS16370).
- Glycyl-L-glutamate + H2O <-> L-glutamate + Glycine in the cytosol. Hydrolysis of Glycyl-L-glutamate (EC 3.4.11.23), encoded by (WP_001018214.1 or SA14_RS12180) or SA14_RS26640 or SA14_RS21785 or SA14_RS26075 or SA14_RS21475 or (SA14_RS17385 or WP_000133541.1) or (SA14_RS21475 or SA14_RS16370).
- Glycylleucine + H2O <-> Glycine + L-leucine in the cytosol. Hydrolysis of Glycylleucine (EC 3.4.11.2), encoded by (WP_001018214.1 or SA14_RS12180) or SA14_RS26640 or SA14_RS21785 or SA14_RS26075 or SA14_RS21475 or (WP_000133541.1 or SA14_RS17385) or (SA14_RS21475 or SA14_RS16370).
- Glycylphenylalanine + H2O <-> Glycine + L-phenylalanine in the cytosol. Hydrolysis of Glycylphenylalanine (EC 3.4.11.2), encoded by (SA14_RS12180 or WP_001018214.1) or SA14_RS26640 or SA14_RS21785 or SA14_RS26075 or SA14_RS21475 or (SA14_RS17385 or WP_000133541.1) or (SA14_RS21475 or SA14_RS16370).
- Glycylproline + H2O <-> Glycine + L-proline in the cytosol. Hydrolysis of Prolylglycine (EC 3.4.13.18), encoded by (SA14_RS12180 or WP_001018214.1) or SA14_RS26640 or SA14_RS21785 or SA14_RS26075 or SA14_RS21475 or (WP_000133541.1 or SA14_RS17385) or (SA14_RS16370 or SA14_RS21475).
- Glycyl-L-tyrosine + H2O <-> Glycine + L-tyrosine in the cytosol. Hydrolysis of Glycyl-L-tyrosine (EC 3.4.11.23), encoded by (WP_001018214.1 or SA14_RS12180) or SA14_RS26640 or SA14_RS21785 or SA14_RS26075 or SA14_RS21475 or (WP_000133541.1 or SA14_RS17385) or (SA14_RS16370 or SA14_RS21475).
- Gly-Cys + H2O -> L-cysteine + Glycine in the cytosol. Gly-Cys aminopeptidase, encoded by (WP_001018214.1 or SA14_RS12180) or SA14_RS26640 or SA14_RS21785 or SA14_RS26075 or SA14_RS21475 or (WP_000133541.1 or SA14_RS17385) or (SA14_RS16370 or SA14_RS21475).

Genes: WP_001018214.1, SA14_RS12180, SA14_RS26640, SA14_RS21785, SA14_RS26075, SA14_RS21475, SA14_RS17385, WP_000133541.1, SA14_RS16370